Histidine metabolism in Lactobacillus rhamnosus GG GG ATCC 53103
Subsystem of EMBL GEMs Lactobacillus rhamnosus GG GG ATCC 53103, a genome-scale metabolic model of Lactobacillus rhamnosus GG GG ATCC 53103. It holds 10 reactions and 11 genes.
The model file names no subsystems; reactions are grouped by the subsystem or pathway that their identifiers have in BiGG, VMH, KEGG or MetaCyc, so a group may be only a fragment of its pathway.

1. Histidinol-phosphatase, EC 3.1.3.15
   H2O + L-Histidinol phosphate → L-Histidinol + Phosphate  (cytosol)
   Genes: WP_014569539.1

2. Histidinol dehydrogenase, EC 1.1.1.23
   H2O + L-Histidinol + 2 NAD+ → 3 H+ + L-Histidine + 2 NADH  (cytosol)
   Genes: WP_014569645.1

3. N-Formyl-L-glutamate amidohydrolase, EC 3.5.1.68
   H2O + N-Formyl-L-glutamate → Formate + L-Glutamate + 2 H+  (cytosol)
   Genes: WP_005684282.1

4. Phosphoribosylpyrophosphate synthetase, EC 2.7.6.1
   ATP + Alpha-D-Ribose 5-phosphate ⇌ AMP + H+ + 5-Phospho-alpha-D-ribose 1-diphosphate  (cytosol)
   Genes: EL173_RS13205

5. ATP phosphoribosyltransferase, EC 2.4.2.17
   ATP + 5-Phospho-alpha-D-ribose 1-diphosphate → Diphosphate + 1-(5-Phosphoribosyl)-ATP  (cytosol)
   Genes: WP_005687483.1

6. Phosphoribosyl-ATP pyrophosphatase, EC 3.6.1.31
   H2O + 1-(5-Phosphoribosyl)-ATP → H+ + Diphosphate + 1-(5-Phosphoribosyl)-AMP  (cytosol)
   Genes: WP_005687495.1 or hisE

7. Phosphoribosyl-AMP cyclohydrolase, EC 3.5.4.19
   H2O + 1-(5-Phosphoribosyl)-AMP → 1-(5-Phosphoribosyl)-5-[(5-phosphoribosylamino)methylideneamino]imidazole-4-carboxamide  (cytosol)
   Genes: WP_005687495.1

8. 1-(5-phosphoribosyl)-5-[(5-phosphoribosylamino)methylideneamino)imidazole-4-carboxamide isomerase, EC 5.3.1.16
   1-(5-Phosphoribosyl)-5-[(5-phosphoribosylamino)methylideneamino]imidazole-4-carboxamide ⇌ 5-[(5-phospho-1-deoxyribulos-1-ylamino)methylideneamino]-1-(5-phosphoribosyl)imidazole-4-carboxamide  (cytosol)
   Genes: WP_005687491.1

9. Imidazole-glycerol-3-phosphate synthase, EC 4.1.3.-
   L-Glutamine + 5-[(5-phospho-1-deoxyribulos-1-ylamino)methylideneamino]-1-(5-phosphoribosyl)imidazole-4-carboxamide → 5-Amino-1-(5-Phospho-D-ribosyl)imidazole-4-carboxamide + D-erythro-1-(Imidazol-4-yl)glycerol 3-phosphate + L-Glutamate + H+  (cytosol)
   Genes: WP_005687489.1 and WP_005687493.1

10. Imidazoleglycerol-phosphate dehydratase, EC 4.2.1.19
   D-erythro-1-(Imidazol-4-yl)glycerol 3-phosphate → H2O + 3-(Imidazol-4-yl)-2-oxopropyl phosphate  (cytosol)
   Genes: WP_005687487.1

Genes: WP_005687483.1, WP_014569645.1, WP_014569539.1, WP_005687489.1, WP_005687493.1, WP_005687487.1, WP_005684282.1, WP_005687495.1, hisE, WP_005687491.1, EL173_RS13205